Cardiolipin Biosynthesis CL(i-14:0/17:0/i-19:0/a-21:0) (SMP0691215)

Organism: Rattus norvegicus
Category: Metabolite Pathway / Metabolic
Propagated by homology from SMP0237556

Description
Cardiolipin (CL) is an important component of the inner mitochondrial membrane where it constitutes about 20% of the total lipid composition. It is essential for the optimal function of numerous enzymes that are involved in mitochondrial energy metabolism (Wikipedia). Cardiolipin biosynthesis occurs mainly in the mitochondria, but there also exists an alternative synthesis route for CDP-diacylglycerol that takes place in the endoplasmic reticulum. This second route may supplement this pathway. All membrane-localized enzymes are coloured dark green in the image. First, dihydroxyacetone phosphate (or glycerone phosphate) from glycolysis is used by the cytosolic enzyme glycerol-3-phosphate dehydrogenase [NAD(+)] to synthesize sn-glycerol 3-phosphate. Second, the mitochondrial outer membrane enzyme glycerol-3-phosphate acyltransferase esterifies an acyl-group to the sn-1 position of sn-glycerol 3-phosphate to form 1-acyl-sn-glycerol 3-phosphate (lysophosphatidic acid or LPA). Third, the enzyme 1-acyl-sn-glycerol-3-phosphate acyltransferase converts LPA into phosphatidic acid (PA or 1,2-diacyl-sn-glycerol 3-phosphate) by esterifying an acyl-group to the sn-2 position of the glycerol backbone. PA is then transferred to the inner mitochondrial membrane to continue cardiolipin synthesis. Fourth, magnesium-dependent phosphatidate cytidylyltransferase catalyzes the conversion of PA into CDP-diacylglycerol. Fifth, CDP-diacylglycerol--glycerol-3-phosphate 3-phosphatidyltransferase synthesizes phosphatidylglycerophosphate (PGP). Sixth, phosphatidylglycerophosphatase and protein-tyrosine phosphatase dephosphorylates PGP to form phosphatidylglycerol (PG). Last, cardiolipin synthase catalyzes the synthesis of cardiolipin by transferring a phosphatidyl group from a second CDP-diacylglycerol to PG. It requires a divalent metal cation cofactor.

References
PMID 15057822, PMID 22673903, PMID 15489334, PMID 15632090